One subsystem of Recon (CompBtBs/COBRAxy), a genome-scale metabolic model of an organism or community that the file does not name: 71 reactions and 54 genes.

- Uridine-5'-Diphosphate-D-Galactose + N-Acylsphingosine => Proton + Uridine Diphosphate + D-Galactosyl-N-Acylsphingosine in the extracellular space. N-Acylsphingosine Galactosyltransferase (EC 2.4.1.47), no gene assigned. PMID 423891, 9125199. IT - fixed proton
- Uridine-5'-Diphosphate-D-Galactose + N-Acylsphingosine => Proton + Uridine Diphosphate + D-Galactosyl-N-Acylsphingosine in the Golgi apparatus. N-Acylsphingosine Galactosyltransferase (EC 2.4.1.47), no gene assigned. PMID 423891, 9125199.
- Uridine-5'-Diphosphate-D-Galactose + D-Galactosyl-N-Acylsphingosine => Proton + Uridine Diphosphate + Digalactosylceramide in the Golgi apparatus. RE2666G, encoded by G_9331__46__1. PMID 7930586.
- Uridine-5'-Diphosphate-D-Galactose + N-Acylsphingosine => Proton + Uridine Diphosphate + D-Galactosyl-N-Acylsphingosine in the nucleus. N-Acylsphingosine Galactosyltransferase (EC 2.4.1.47), no gene assigned. PMID 423891, 9125199. IT - fixed proton
- N-Acylsphingosine + Uridine-5'-Diphosphate-D-Galactose => Proton + Uridine Diphosphate + D-Galactosyl-N-Acylsphingosine in the endoplasmic reticulum. N-Acylsphingosine Galactosyltransferase (EC 2.4.1.47), encoded by G_7368__46__1 or G_9331__46__1. PMID 423891, 9125199. IT - fixed proton
- Water + Psychosine => Sphingosine + D-Galactose in the lysosome. Galactosylceramidase (EC 3.2.1.46), encoded by G_2581__46__1. PMID 8281145.
- Oxygen + Proton + Nicotinamide Adenine Dinucleotide Phosphate - Reduced + Dihydroceramide => 2 Water + Nicotinamide Adenine Dinucleotide Phosphate + N-Acylsphingosine in the cytosol. Re2675C2 (EC 2.7.1.91), no gene assigned. PMID 22041191. taken from adipocyte model
- Uridine-5'-Diphosphate-D-Galactose + N-Acylsphingosine => Proton + Uridine Diphosphate + D-Galactosyl-N-Acylsphingosine in the cytosol. N-Acylsphingosine Galactosyltransferase (EC 2.4.1.47), no gene assigned. PMID 423891, 9125199.
- Uridine-5'-Diphosphate-D-Galactose + D-Galactosyl-N-Acylsphingosine => Proton + Uridine Diphosphate + Digalactosylceramide in the cytosol. RE2666, no gene assigned. PMID 7930586.
- Uridine-5'-Diphosphate-D-Galactose + Sphingosine <=> Proton + Uridine Diphosphate + Psychosine in the cytosol. UDP-Alpha-D-Galactose:Sphingosine 1-Beta-Galactosyltransferase (EC 2.4.1.23), no gene assigned.
- Water + D-Galactosyl-N-Acylsphingosine => N-Acylsphingosine + D-Glucose in the lysosome. Galactosylceramidase (EC 3.2.1.46), encoded by G_2581__46__1.
- Water + Trihexosyl Ceramide => Galactosyl Glucosyl Ceramide + D-Galactose in the cytosol. Alpha-Galactosidase (EC 3.2.1.22), encoded by G_2717__46__1.
- Galactosyl Glucosyl Ceramide + Uridine-5'-Diphosphate-N-Acetyl-D-Galactosamine => Proton + Uridine Diphosphate + Gibberellin A2 in the cytosol. (N-Acetylneuraminyl)-Galactosylglucosylceramide N-Acetylgalactosaminyltransferase (EC 2.4.1.92), encoded by G_2583__46__1.
- Uridine-5'-Diphosphate-D-Galactose + Gibberellin A2 => Proton + Uridine Diphosphate + Gibberellin A1 in the cytosol. Ganglioside Galactosyltransferase (EC 2.4.1.62), encoded by G_8705__46__1 or G_8705__46__1.
- Cytidine-5'-Monophosphate-N-Acetyl-Beta-Neuraminate + Gibberellin A1 => Proton + Cytidine 5'-Monophosphate + Gm1B in the cytosol. Beta-Galactoside Alpha-2, 3-Sialyltransferase (EC 2.4.99.4), encoded by G_6482__46__1 or G_6484__46__1 or G_6483__46__1.
- Cytidine-5'-Monophosphate-N-Acetyl-Beta-Neuraminate + Gm1B => Proton + Cytidine 5'-Monophosphate + Gd1C in the cytosol. HMR 0822 (EC 2.4.99.-), encoded by G_29906__46__1.
- Cytidine-5'-Monophosphate-N-Acetyl-Beta-Neuraminate + Gm1B => Proton + Cytidine 5'-Monophosphate + N-Acetylneuraminosyl-D-Galactosyl-N-Acetyl-D-Galactosaminyl-(N-Acetylneuraminosyl)-D-Galactosyl-D-Glucosylceramide Dianion in the cytosol. HMR 0823 (EC 2.4.99.-, 2.4.99.7), encoded by G_81849__46__1 or G_27090__46__1 or G_30815__46__1 or G_256435__46__1.
- Cytidine-5'-Monophosphate-N-Acetyl-Beta-Neuraminate + N-Acetylneuraminosyl-D-Galactosyl-N-Acetyl-D-Galactosaminyl-(N-Acetylneuraminosyl)-D-Galactosyl-D-Glucosylceramide Dianion => Proton + Cytidine 5'-Monophosphate + Gt1A in the cytosol. HMR 0839 (EC 2.4.99.-), encoded by G_29906__46__1.
- Cytidine-5'-Monophosphate-N-Acetyl-Beta-Neuraminate + Gt1A => Proton + Cytidine 5'-Monophosphate + Gq1B in the cytosol. Alpha-N-Acetylneuraminate Alpha-2, 8-Sialyltransferase (EC 2.4.99.8), encoded by G_6489__46__1.
- Water + Gq1B => N-Acetylneuraminate + Gt1B in the cytosol. Exo-Alpha-Sialidase (EC 3.2.1.18), encoded by G_4759__46__1 or G_10825__46__1 or G_129807__46__1 or G_4758__46__1 or G_4758__46__1 or G_4758__46__1.
- Cytidine-5'-Monophosphate-N-Acetyl-Beta-Neuraminate + Gt1B => Proton + Cytidine 5'-Monophosphate + Gq1B in the cytosol. HMR 0846 (EC 2.4.99.-), encoded by G_29906__46__1.
- Cytidine-5'-Monophosphate-N-Acetyl-Beta-Neuraminate + Gt1B => Proton + Cytidine 5'-Monophosphate + Gq1Balpha in the cytosol. HMR 0848 (EC 2.4.99.-), encoded by G_30815__46__1.
- Cytidine-5'-Monophosphate-N-Acetyl-Beta-Neuraminate + N-Acetylneuraminosyl-D-Galactosyl-N-Acetyl-D-Galactosaminyl-(N-Acetylneuraminosyl)-D-Galactosyl-D-Glucosylceramide Dianion => Proton + Cytidine 5'-Monophosphate + Gt1B in the cytosol. Alpha-N-Acetylneuraminate Alpha-2, 8-Sialyltransferase (EC 2.4.99.8), encoded by G_6489__46__1.
- Water + Gibberellin A1 => D-Galactose + Gibberellin A2 in the cytosol. Beta-Galactosidase (EC 3.2.1.23), encoded by G_3938__46__1 or G_79411__46__1 or G_2720__46__1.
- Water + Gibberellin A2 => Galactosyl Glucosyl Ceramide + N-Acetyl-D-Galactosamine in the cytosol. Beta-N-Acetylhexosaminidase (EC 3.2.1.52), encoded by G_3074__46__1 or G_284004__46__1 or G_3073__46__1.
- Galactosyl Glucosyl Ceramide + Cytidine-5'-Monophosphate-N-Acetyl-Beta-Neuraminate => Proton + Cytidine 5'-Monophosphate + Alpha-N-Acetylneuraminosyl-(2->3)-Beta-D-Galactosyl-(1->4)-Beta-D-Glucosylceramide in the cytosol. Lactosylceramide Alpha-2, 3-Sialyltransferase (EC 2.4.99.9), encoded by G_8869__46__1.
- Water + Alpha-N-Acetylneuraminosyl-(2->3)-Beta-D-Galactosyl-(1->4)-Beta-D-Glucosylceramide => Galactosyl Glucosyl Ceramide + N-Acetylneuraminate in the cytosol. Exo-Alpha-Sialidase (EC 3.2.1.18), encoded by G_4759__46__1 or G_10825__46__1 or G_129807__46__1 or G_4758__46__1 or G_4758__46__1 or G_4758__46__1.
- Galactosyl Glucosyl Ceramide + Uridine-5'-Diphosphate-N-Acetyl-Alpha-D-Glucosamine => Proton + Uridine Diphosphate + Lactotriaosylceramide in the cytosol. Lactosylceramide 1, 3-N-Acetyl-Beta-D-Glucosaminyltransferase (EC 2.4.1.206), encoded by G_84002__46__1.
- Uridine-5'-Diphosphate-D-Galactose + Lactotriaosylceramide => Proton + Uridine Diphosphate + D-Glucosylceramide in the cytosol. Glucosaminylgalactosylglucosylceramide Beta-Galactosyltransferase (EC 2.4.1.86), encoded by G_8707__46__1 or G_8708__46__1 or G_10317__46__4.
- Guanosine-5'-Diphosphate-L-Fucose + D-Glucosylceramide => Proton + Guanosine-5'-Diphosphate + Fuc-alpha1->2Gal-beta1->3GlcNAc-beta1->3Gal-beta1->4Glc-beta1-1'Cer in the cytosol. Galactoside 2-Alpha-L-Fucosyltransferase (EC 2.4.1.69), encoded by G_2523__46__1 or G_2524__46__1.
- Uridine-5'-Diphosphate-N-Acetyl-D-Galactosamine + Fuc-alpha1->2Gal-beta1->3GlcNAc-beta1->3Gal-beta1->4Glc-beta1-1'Cer => Proton + Uridine Diphosphate + Type Ia Glycolipid in the cytosol. HMR 0867 (EC 2.4.1.40), encoded by G_28__46__1 or G_28__46__1.
- Guanosine-5'-Diphosphate-L-Fucose + Type Ia Glycolipid => Proton + Guanosine-5'-Diphosphate + (Gal)2 (GalNac)1 (Glc)1 (GlcNac)1 (LFuc)2 (Cer)1 in the cytosol. 3-Galactosyl-N-Acetylglucosaminide 4-Alpha-L-Fucosyltransferase (EC 2.4.1.65), encoded by G_2527__46__1 or G_2528__46__1 or G_2525__46__1.
- Proton + Guanosine-5'-Diphosphate + (Gal)3 (Glc)1 (GlcNac)1 (LFuc)2 (Cer)1 <=> Guanosine-5'-Diphosphate-L-Fucose + Gal-Alpha1->3(Fuc-Alpha1->2)Gal-Beta1->3GlcNac-Beta1->3LacCer in the cytosol. 3-Galactosyl-N-Acetylglucosaminide 4-Alpha-L-Fucosyltransferase (EC 2.4.1.65), encoded by G_2527__46__1 or G_2528__46__1 or G_2525__46__1.
- Guanosine-5'-Diphosphate-L-Fucose + Alpha-N-Acetylneuraminyl-2,3-Beta-D-Galactosyl-1,4-N-Acetyl-Beta-D-Glucosaminyl-1,3-Beta-D-Galactosyl-1,4-D-Glucosylceramide => Proton + Guanosine-5'-Diphosphate + Iv3-A-Neuac,Iii3-A-Fuc-Nlc4Cer in the cytosol. 4-Galactosyl-N-Acetylglucosaminide 3-Alpha-L-Fucosyltransferase (EC 2.4.1.152, 2.4.1.-), encoded by G_10690__46__1 or G_2529__46__1 or G_2526__46__1.
- Guanosine-5'-Diphosphate-L-Fucose + Lactoisooctaosylceramide ((Gal)4 (Glc)1 (GlcNAc)3 (Cer)1) => Guanosine-5'-Diphosphate + Monofucosyllactoisooctaosylceramide in the cytosol. Galactoside 2-Alpha-L-Fucosyltransferase (EC 2.4.1.69), encoded by G_2523__46__1 or G_2524__46__1.
- Guanosine-5'-Diphosphate-L-Fucose + Monofucosyllactoisooctaosylceramide => Guanosine-5'-Diphosphate + (Gal)4 (Glc)1 (GlcNAc)3 (LFuc)2 (Cer)1 in the cytosol. Galactoside 2-Alpha-L-Fucosyltransferase (EC 2.4.1.69), encoded by G_2523__46__1 or G_2524__46__1.
- Guanosine-5'-Diphosphate-L-Fucose + Nlc6Cer => Proton + Guanosine-5'-Diphosphate + Iii3Fuc-Nlc6Cer in the cytosol. 4-Galactosyl-N-Acetylglucosaminide 3-Alpha-L-Fucosyltransferase (EC 2.4.1.152, 2.4.1.65, 2.4.1.-), encoded by G_2527__46__1 or G_2528__46__1 or G_2525__46__1 or G_10690__46__1 or G_2526__46__1.
- Uridine-5'-Diphosphate-D-Galactose + Fuc-alpha1->2Gal-beta1->3GlcNAc-beta1->3Gal-beta1->4Glc-beta1-1'Cer => Proton + Uridine Diphosphate + Gal-Alpha1->3(Fuc-Alpha1->2)Gal-Beta1->3GlcNac-Beta1->3LacCer in the cytosol. Fucosylgalactoside 3-Alpha-Galactosyltransferase (EC 2.4.1.37), encoded by G_28__46__1 or G_28__46__1.
- Uridine-5'-Diphosphate-D-Galactose + Lactotriaosylceramide => Proton + Uridine Diphosphate + Paragloboside in the cytosol. HMR 0875 (EC 2.4.1.-), encoded by G_2683__46__1 or G_8704__46__2 or G_8702__46__1 or G_8703__46__1.
- Cytidine-5'-Monophosphate-N-Acetyl-Beta-Neuraminate + Paragloboside => Proton + Cytidine 5'-Monophosphate + Alpha-N-Acetylneuraminyl-2,3-Beta-D-Galactosyl-1,4-N-Acetyl-Beta-D-Glucosaminyl-1,3-Beta-D-Galactosyl-1,4-D-Glucosylceramide in the cytosol. Neolactotetraosylceramide Alpha-2, 3-Sialyltransferase (EC 2.4.99.10), encoded by G_10402__46__1.
- Cytidine-5'-Monophosphate-N-Acetyl-Beta-Neuraminate + Alpha-N-Acetylneuraminyl-2,3-Beta-D-Galactosyl-1,4-N-Acetyl-Beta-D-Glucosaminyl-1,3-Beta-D-Galactosyl-1,4-D-Glucosylceramide => Proton + 3',8'-LD1 + Cytidine 5'-Monophosphate in the cytosol. Alpha-N-Acetylneuraminate Alpha-2, 8-Sialyltransferase (EC 2.4.99.8), encoded by G_6489__46__1.
- Uridine-5'-Diphosphate-N-Acetyl-Alpha-D-Glucosamine + Paragloboside => Proton + Uridine Diphosphate + N-Acetyl-D-Glucosaminyl-1,3-Beta-D-Galactosyl-1,4-N-Acetyl-Beta-D-Glucosaminyl-1,3-Beta-D-Galactosyl-1,4-Beta-D-Glucosylceramide in the cytosol. N-Acetyllactosaminide Beta-1, 3-N-Acetylglucosaminyltransferase (EC 2.4.1.149, 2.4.1.-), encoded by G_10678__46__1 or G_11041__46__1 or G_79369__46__1 or G_10331__46__1.
- Uridine-5'-Diphosphate-D-Galactose + N-Acetyl-D-Glucosaminyl-1,3-Beta-D-Galactosyl-1,4-N-Acetyl-Beta-D-Glucosaminyl-1,3-Beta-D-Galactosyl-1,4-Beta-D-Glucosylceramide => Proton + Uridine Diphosphate + Nlc6Cer in the cytosol. HMR 0890 (EC 2.4.1.-), encoded by G_2683__46__1 or G_8704__46__2 or G_8702__46__1 or G_8703__46__1.
- Uridine-5'-Diphosphate-N-Acetyl-Alpha-D-Glucosamine + Nlc6Cer => Proton + Uridine Diphosphate + (Gal)3 (Glc)1 (Glcnac)3 (Cer)1 in the cytosol. HMR 0906 (EC 2.4.1.150), encoded by G_2651__46__1.
- Uridine-5'-Diphosphate-D-Galactose + (Gal)3 (Glc)1 (Glcnac)3 (Cer)1 => Uridine Diphosphate + Lactoisooctaosylceramide ((Gal)4 (Glc)1 (GlcNAc)3 (Cer)1) in the cytosol. HMR 0907 (EC 2.4.1.-), no gene assigned.
- Cytidine-5'-Monophosphate-N-Acetyl-Beta-Neuraminate + Nlc6Cer => Proton + Vi3Neuac-Nlc6Cer + Cytidine 5'-Monophosphate in the cytosol. HMR 0910 (EC 2.4.99.10), encoded by G_10402__46__1.
- Uridine-5'-Diphosphate-N-Acetyl-D-Galactosamine + Alpha-N-Acetylneuraminosyl-(2->3)-Beta-D-Galactosyl-(1->4)-Beta-D-Glucosylceramide => Proton + Uridine Diphosphate + N-Acetyl-Beta-D-Galactosaminyl-(1->4)-[Alpha-N-Acetylneuraminosyl-(2->3)]-Beta-D-Galactosyl-Beta-D-Glucosyl-(1<->1)-Ceramide Anion in the cytosol. (N-Acetylneuraminyl)-Galactosylglucosylceramide N-Acetylgalactosaminyltransferase (EC 2.4.1.92), encoded by G_2583__46__1.
- Water + N-Acetyl-Beta-D-Galactosaminyl-(1->4)-[Alpha-N-Acetylneuraminosyl-(2->3)]-Beta-D-Galactosyl-Beta-D-Glucosyl-(1<->1)-Ceramide Anion => N-Acetyl-D-Galactosamine + Alpha-N-Acetylneuraminosyl-(2->3)-Beta-D-Galactosyl-(1->4)-Beta-D-Glucosylceramide in the cytosol. Beta-N-Acetylhexosaminidase (EC 3.2.1.52), encoded by G_3074__46__1 or G_284004__46__1 or G_3073__46__1.
- Cytidine-5'-Monophosphate-N-Acetyl-Beta-Neuraminate + Alpha-N-Acetylneuraminosyl-(2->3)-Beta-D-Galactosyl-(1->4)-Beta-D-Glucosylceramide => Proton + Cytidine 5'-Monophosphate + Gd3 in the cytosol. Alpha-N-Acetylneuraminate Alpha-2, 8-Sialyltransferase (EC 2.4.99.8), encoded by G_6489__46__1.
- Gd3 + Uridine-5'-Diphosphate-N-Acetyl-D-Galactosamine => Proton + Uridine Diphosphate + GalNac-Beta1->4(Neuac-Alpha2->8Neuac2->3)Gal-Beta1->4Glc-Beta1->1'Cer in the cytosol. (N-Acetylneuraminyl)-Galactosylglucosylceramide N-Acetylgalactosaminyltransferase (EC 2.4.1.92), encoded by G_2583__46__1.
- Uridine-5'-Diphosphate-D-Galactose + GalNac-Beta1->4(Neuac-Alpha2->8Neuac2->3)Gal-Beta1->4Glc-Beta1->1'Cer => Proton + Uridine Diphosphate + Gd1B in the cytosol. Ganglioside Galactosyltransferase (EC 2.4.1.62), encoded by G_8705__46__1 or G_8705__46__1.
- Cytidine-5'-Monophosphate-N-Acetyl-Beta-Neuraminate + Gd1B => Proton + Cytidine 5'-Monophosphate + Gt1B in the cytosol. Beta-Galactoside Alpha-2, 3-Sialyltransferase (EC 2.4.99.4), encoded by G_6482__46__1 or G_6484__46__1 or G_6483__46__1.
- Cytidine-5'-Monophosphate-N-Acetyl-Beta-Neuraminate + Gd3 => Proton + Cytidine 5'-Monophosphate + Gt3 in the cytosol. Alpha-N-Acetylneuraminate Alpha-2, 8-Sialyltransferase (EC 2.4.99.8, 2.4.99.-), encoded by G_29906__46__1 or G_6489__46__1.
- Uridine-5'-Diphosphate-D-Galactose + N-Acetyl-Beta-D-Galactosaminyl-(1->4)-[Alpha-N-Acetylneuraminosyl-(2->3)]-Beta-D-Galactosyl-Beta-D-Glucosyl-(1<->1)-Ceramide Anion => Proton + Uridine Diphosphate + Ganglioside Gm1 in the cytosol. Ganglioside Galactosyltransferase (EC 2.4.1.62), encoded by G_8705__46__1 or G_8705__46__1.
- Water + Ganglioside Gm1 => D-Galactose + N-Acetyl-Beta-D-Galactosaminyl-(1->4)-[Alpha-N-Acetylneuraminosyl-(2->3)]-Beta-D-Galactosyl-Beta-D-Glucosyl-(1<->1)-Ceramide Anion in the cytosol. Beta-Galactosidase (EC 3.2.1.23), encoded by G_3938__46__1 or G_79411__46__1 or G_2720__46__1.
- Cytidine-5'-Monophosphate-N-Acetyl-Beta-Neuraminate + N-Acetyl-Beta-D-Galactosaminyl-(1->4)-[Alpha-N-Acetylneuraminosyl-(2->3)]-Beta-D-Galactosyl-Beta-D-Glucosyl-(1<->1)-Ceramide Anion => Proton + Cytidine 5'-Monophosphate + GalNac-Beta1->4(Neuac-Alpha2->8Neuac2->3)Gal-Beta1->4Glc-Beta1->1'Cer in the cytosol. Alpha-N-Acetylneuraminate Alpha-2, 8-Sialyltransferase (EC 2.4.99.8), encoded by G_6489__46__1.
- Cytidine-5'-Monophosphate-N-Acetyl-Beta-Neuraminate + Ganglioside Gm1 => Proton + Cytidine 5'-Monophosphate + N-Acetylneuraminosyl-D-Galactosyl-N-Acetyl-D-Galactosaminyl-(N-Acetylneuraminosyl)-D-Galactosyl-D-Glucosylceramide Dianion in the cytosol. Beta-Galactoside Alpha-2, 3-Sialyltransferase (EC 2.4.99.4), encoded by G_6482__46__1 or G_6484__46__1 or G_6483__46__1.
- Cytidine-5'-Monophosphate-N-Acetyl-Beta-Neuraminate + Ganglioside Gm1 => Proton + Cytidine 5'-Monophosphate + Gd1B in the cytosol. Alpha-N-Acetylneuraminate Alpha-2, 8-Sialyltransferase (EC 2.4.99.8), encoded by G_6489__46__1.
- Cytidine-5'-Monophosphate-N-Acetyl-Beta-Neuraminate + Gibberellin A2 => Proton + Cytidine 5'-Monophosphate + N-Acetyl-Beta-D-Galactosaminyl-(1->4)-[Alpha-N-Acetylneuraminosyl-(2->3)]-Beta-D-Galactosyl-Beta-D-Glucosyl-(1<->1)-Ceramide Anion in the cytosol. Lactosylceramide Alpha-2, 3-Sialyltransferase (EC 2.4.99.9), encoded by G_10610__46__1 or G_8869__46__1.
- Cytidine-5'-Monophosphate-N-Acetyl-Beta-Neuraminate + Gibberellin A1 => Proton + Cytidine 5'-Monophosphate + Ganglioside Gm1 in the cytosol. Lactosylceramide Alpha-2, 3-Sialyltransferase (EC 2.4.99.9), encoded by G_8869__46__1.
- Trihexosyl Ceramide + Uridine-5'-Diphosphate-N-Acetyl-D-Galactosamine => Proton + Uridine Diphosphate + Globoside in the cytosol. Globotriaosylceramide 3-Beta-N-Acetylgalactosaminyltransferase (EC 2.4.1.79), encoded by G_8706__46__4.
- Water + Globoside => Trihexosyl Ceramide + N-Acetyl-D-Galactosamine in the cytosol. Beta-N-Acetylhexosaminidase (EC 3.2.1.52), encoded by G_3074__46__1 or G_284004__46__1 or G_3073__46__1.
- Uridine-5'-Diphosphate-D-Galactose + Globoside => Proton + Uridine Diphosphate + Galactosylgloboside in the cytosol. HMR 0809 (EC 2.4.1.-), no gene assigned.
- Cytidine-5'-Monophosphate-N-Acetyl-Beta-Neuraminate + Galactosylgloboside => Cytidine 5'-Monophosphate + Monosialylgalactosylgloboside in the cytosol. Beta-Galactoside Alpha-2, 3-Sialyltransferase (EC 2.4.99.4), encoded by G_6482__46__1 or G_6484__46__1 or G_6483__46__1.
- Uridine-5'-Diphosphate-N-Acetyl-D-Galactosamine + Monosialylgalactosylgloboside => Uridine Diphosphate + V3(Neuac)2-Gb5Cer ((Gal)3 (GalNAc)1 (Glc)1 (Neu5Ac)2 (Cer)1) in the cytosol. Alpha-N-Acetylneuraminate Alpha-2, 8-Sialyltransferase (EC 2.4.99.8), encoded by G_6489__46__1.
- Globoside + Uridine-5'-Diphosphate-N-Acetyl-D-Galactosamine => Proton + Uridine Diphosphate + N-Acetyl-D-galactosaminyl-N-Acetyl-D-galactosaminyl-1,3-D-galactosyl-1,4-D-galactosyl-1,4-D-glucosylceramide in the cytosol. Globoside Alpha-N-Acetylgalactosaminyltransferase (EC 2.4.1.88), encoded by G_26301__46__1.
- Water + N-Acetyl-D-galactosaminyl-N-Acetyl-D-galactosaminyl-1,3-D-galactosyl-1,4-D-galactosyl-1,4-D-glucosylceramide => N-Acetyl-D-Galactosamine + Globoside in the cytosol. Alpha-N-Acetylgalactosaminidase (EC 3.2.1.49), encoded by G_4668__46__1.
- Uridine-5'-Diphosphate-N-Acetyl-D-Galactosamine + Trihexosyl Ceramide => Proton + Globoside + Uridine Diphosphate in the lysosome. Globotriaosylceramide 3-Beta-N-Acetylgalactosaminyltransferase (EC 2.4.1.79), encoded by G_8706__46__4.
- Water + Globoside => N-Acetyl-D-Galactosamine + Trihexosyl Ceramide in the lysosome. Beta-N-Acetylhexosaminidase (EC 3.2.1.52), encoded by G_3074__46__1 or G_284004__46__1 or G_3073__46__1.
- N-Acetyl-Beta-D-Galactosaminyl-(1->4)-[Alpha-N-Acetylneuraminosyl-(2->3)]-Beta-D-Galactosyl-Beta-D-Glucosyl-(1<->1)-Ceramide Anion + Gm2A => Gm2A:Gm2-Ganglioside in the lysosome. HMR 0835 (EC 2.4.1.92), encoded by G_2760__46__1.
- Water + Gm2A:Gm2-Ganglioside => N-Acetyl-D-Galactosamine + Alpha-N-Acetylneuraminosyl-(2->3)-Beta-D-Galactosyl-(1->4)-Beta-D-Glucosylceramide + Gm2A in the lysosome. Beta-N-Acetylhexosaminidase (EC 3.2.1.52), encoded by G_3074__46__1 or G_284004__46__1 or G_3073__46__1.

Subsystem: Glycosphingolipid metabolism